M_tuberculosis_iNJ661m (ankueken/network_reduction_by_balanced_complexes): Arabinogalactan biosynthesis
Organism: an organism or community that the file does not name
7 reactions.
The model file names no subsystems; reactions are grouped by the subsystem or pathway that their identifiers have in BiGG, VMH, KEGG or MetaCyc, so a group may be only a fragment of its pathway.

1. Rhamnosyltransferase (LPS O16 antigen biosynthesis)
   DTDP-L-rhamnose + Undecaprenyl diphospho N-acetyl-glucosamine → DTDP C10H13N2O11P2 + H+ + Rhamanosyl-N-acetylglucosamyl-undecaprenyl diphosphate  (cytosol)

2. Galactofuranose transferse (M tb)
   H2O + Rhamanosyl-N-acetylglucosamyl-undecaprenyl diphosphate + 30 UDP-D-galacto-1,4-furanose → Galactofuranosyl(30)-rhamanosyl-N-acetylglucosamyl-undecaprenyl diphosphate (M tb) + 30 H+ + 30 UDP C9H11N2O12P2  (cytosol)

3. Arabinofuranosyl transferase (M tb)
   Decaprenylphosphoryl-beta-D-arabinofuranose + Galactofuranosyl(30)-rhamanosyl-N-acetylglucosamyl-undecaprenyl diphosphate (M tb) → Arabinofuranose-galactofuranosyl(30)-rhamanosyl-N-acetylglucosamyl-undecaprenyl diphosphate (M tb) + (E,E,E,E,E,E,E,Z,Z) decaprenyl phosphate  (cytosol)

4. Phosphoribose transferase (undecaprenyl phosphate)
   (E,E,E,E,E,E,E,Z,Z) decaprenyl phosphate + 5-Phospho-alpha-D-ribose 1-diphosphate → Decaprenylphosphoryl-beta-D-5-phosphoribose + Diphosphate  (cytosol)

5. DCPDPP
   Decaprenylphosphoryl-beta-D-5-phosphoribose + H2O → Decaprenylphosphoryl-beta-D-5-ribose + Phosphate  (cytosol)

6. Decaprenylphosphoryl  ribose, arabinofuranose isomerization
   Decaprenylphosphoryl-beta-D-5-ribose → Decaprenylphosphoryl-beta-D-arabinofuranose  (cytosol)

7. Decaprenylphosphoryl  ribose, arabinofuranose isomerization
   Decaprenylphosphoryl-beta-D-arabinofuranose → Decaprenylphosphoryl-beta-D-5-ribose  (cytosol)